# Cardiolipin Biosynthesis CL(8:0/21:0/i-22:0/a-25:0) (SMP0338793)

Organism: Mus musculus
Category: Metabolite Pathway / Metabolic

## Summary
Cardiolipin (CL) is an important component of the inner mitochondrial membrane where it constitutes about 20% of the total lipid composition. It is essential for the optimal function of numerous enzymes that are involved in mitochondrial energy metabolism (Wikipedia). Cardiolipin biosynthesis occurs mainly in the mitochondria, but there also exists an alternative synthesis route for CDP-diacylglycerol that takes place in the endoplasmic reticulum. This second route may supplement this pathway. All membrane-localized enzymes are coloured dark green in the image. First, dihydroxyacetone phosphate (or glycerone phosphate) from glycolysis is used by the cytosolic enzyme glycerol-3-phosphate dehydrogenase [NAD(+)] to synthesize sn-glycerol 3-phosphate. Second, the mitochondrial outer membrane enzyme glycerol-3-phosphate acyltransferase esterifies an acyl-group to the sn-1 position of sn-glycerol 3-phosphate to form 1-acyl-sn-glycerol 3-phosphate (lysophosphatidic acid or LPA). Third, the enzyme 1-acyl-sn-glycerol-3-phosphate acyltransferase converts LPA into phosphatidic acid (PA or 1,2-diacyl-sn-glycerol 3-phosphate) by esterifying an acyl-group to the sn-2 position of the glycerol backbone. PA is then transferred to the inner mitochondrial membrane to continue cardiolipin synthesis. Fourth, magnesium-dependent phosphatidate cytidylyltransferase catalyzes the conversion of PA into CDP-diacylglycerol. Fifth, CDP-diacylglycerol--glycerol-3-phosphate 3-phosphatidyltransferase synthesizes phosphatidylglycerophosphate (PGP). Sixth, phosphatidylglycerophosphatase and protein-tyrosine phosphatase dephosphorylates PGP to form phosphatidylglycerol (PG). Last, cardiolipin synthase catalyzes the synthesis of cardiolipin by transferring a phosphatidyl group from a second CDP-diacylglycerol to PG. It requires a divalent metal cation cofactor.

## Reactions among these elements
1. Dihydroxyacetone phosphate + NADH => Glycerol 3-phosphate + NAD; enzyme: Glycerol-3-phosphate dehydrogenase [NAD(+)], cytoplasmic (Gpd1)
2. Octanoyl-CoA + Glycerol 3-phosphate => Coenzyme A + LysoPA(8:0/0:0); enzyme: Glycerol-3-phosphate acyltransferase (Gpam)

## Proteins
Glycerol-3-phosphate dehydrogenase [NAD(+)], cytoplasmic (Gpd1, P13707); Glycerol-3-phosphate dehydrogenase [NAD(+)], cytoplasmic (Gpd1, Q5DTS5); 1-Acyl-sn-glycerol-3-phosphate acyltransferase epsilon (Agpat5, Q9D1E8); 1-acyl-sn-glycerol-3-phosphate acyltransferase epsilon (Agpat5, Q8CGN6); Phosphatidate cytidylyltransferase 2 (Cds2, Q99L43); Phosphatidate cytidylyltransferase 2 (Cds2, Q6NSU1); CDP-diacylglycerol--glycerol-3-phosphate 3-phosphatidyltransferase, mitochondrial (Pgs1, Q8BHF7); CDP-diacylglycerol--glycerol-3-phosphate 3-phosphatidyltransferase, mitochondrial (Pgs1, Q8R4R7); Phosphatidylglycerophosphatase and protein-tyrosine phosphatase 1 (Ptpmt1, Q66GT5); Phosphatidylglycerophosphatase and protein-tyrosine phosphatase 1 (Ptpmt1, Q9D622); Glycerol-3-phosphate acyltransferase; Cardiolipin synthase

## Genes in the diagram
Gpam, Crls1

## Metabolites
CDP-DG(i-22:0/a-25:0); Coenzyme A; Cytidine monophosphate; Cytidine triphosphate; Dihydroxyacetone phosphate; Glycerol 3-phosphate; Heneicosanoyl-CoA; Hydrogen Ion; LysoPA(8:0/0:0); NAD; NADH; Octanoyl-CoA; PA(8:0/21:0); PG(16:0/16:0); Phosphate; Pyrophosphate; Water

## References
PMID 3027100, PMID 3755721, PMID 3015943, PMID 1721057, PMID 16682971, PMID 16141072